One subsystem of KBase model GCF_000022005.1, a genome-scale metabolic model of Caulobacter vibrioides NA1000: 11 reactions and 11 genes.
The model file names no subsystems; reactions are grouped by the subsystem or pathway that their identifiers have in BiGG, VMH, KEGG or MetaCyc, so a group may be only a fragment of its pathway.

- NAD + L-Malate <-> NADH + Oxaloacetate + H+ in the cytosol. (S)-malate:NAD+ oxidoreductase (EC 1.1.1.299, 1.1.1.37), encoded by CCNA_03770.
- H2O + Acetyl-CoA + Oxaloacetate -> CoA + H+ + Citrate in the cytosol. acetyl-CoA:oxaloacetate C-acetyltransferase (thioester-hydrolysing) (EC 2.3.3.1, 2.3.3.16, 2.3.3.3), encoded by CCNA_03757 and CCNA_03758 and CCNA_01983.
- Citrate <-> H2O + cis-Aconitate in the cytosol. citrate hydro-lyase (cis-aconitate-forming) (EC 4.2.1.3, 4.2.1.4), encoded by acnA [CCNA_03781].
- Isocitrate <-> H2O + cis-Aconitate in the cytosol. isocitrate hydro-lyase (cis-aconitate-forming) (EC 4.2.1.3), encoded by acnA [CCNA_03781].
- ATP + CoA + Succinate <-> ADP + Phosphate + Succinyl-CoA in the cytosol. Succinate:CoA ligase (ADP-forming) (EC 6.2.1.5), encoded by sucD [CCNA_00341] and CCNA_00340.
- Succinyl-CoA + Dihydrolipoamide <-> CoA + S-Succinyldihydrolipoamide in the cytosol. succinyl-CoA:enzyme N6-(dihydrolipoyl)lysine S-succinyltransferase (EC 2.3.1.61), encoded by sucB [CCNA_00343].
- Lipoamide + 3-Carboxy-1-hydroxypropyl-ThPP <-> TPP + S-Succinyldihydrolipoamide in the cytosol. 3-Carboxy-1-hydroxypropyl-ThPP:lipoamde (EC 1.2.4.2), encoded by sucA [CCNA_00342].
- 2-Oxoglutarate + TPP + H+ -> CO2 + 3-Carboxy-1-hydroxypropyl-ThPP in the cytosol. 2-Oxoglutarate:Thiamin diphosphate 2-oxidoreductase(decarboxylating (EC 1.2.4.2), encoded by sucA [CCNA_00342].
- L-Malate <-> H2O + Fumarate in the cytosol. (S)-malate hydro-lyase (fumarate-forming) (EC 4.2.1.2), encoded by CCNA_02194.
- NADP + Isocitrate <-> NADPH + H+ + Oxalosuccinate in the cytosol. Isocitrate:NADP+ oxidoreductase (decarboxylating) (EC 1.1.1.42), encoded by CCNA_02607.
- H+ + Oxalosuccinate -> CO2 + 2-Oxoglutarate in the cytosol. oxalosuccinate carboxy-lyase (2-oxoglutarate-forming) (EC 1.1.1.42, 4.1.1.-), encoded by CCNA_02607.

Subsystem: Citrate cycle (TCA cycle)